Path2Models BMID000000140408: Biosynthesis of vancomycin group antibiotics
Organism: Salmonella enterica subsp. enterica serovar Paratyphi B
1 reaction and 2 genes.
The model assigns no subsystems; reactions are grouped by the KEGG pathway of their KEGG reaction, so a group may be only a fragment of its pathway. Arrows are two-way because the pipeline did not curate directions.

1. dTDPglucose 4,6-hydro-lyase, EC 4.2.1.46
   thymidine 5'-[3-(alpha-D-glucopyranosyl) diphosphate] + 2 protium(1+) <-> 4,6-Dideoxy-4-oxo-dTDP-D-glucose + H2O  (intracellular)
   Genes: spq:SPAB_00933 or spq:SPAB_04867
   Evidence: PMID 9847135
   KEGG R06513

Genes: spq:SPAB_00933, spq:SPAB_04867